Pathway: Biosynthesis of cofactors - Bombella sp. ESL0368
KEGG pathway bob01240
Organism: Bombella sp. ESL0368 (Prokaryotes > Bacteria > Alphaproteobacteria > Bombella)
Derived from the reference map by orthology, which does not show that the pathway is active here.
Class: Pathway map

Pimeloyl-ACP biosynthesis, BioC-BioH pathway, malonyl-ACP => pimeloyl-ACP (module M00572, complete in this genome)
Step 1: Malonyl-[acyl-carrier protein] => Malonyl-[acp] methyl ester. S-Adenosyl-L-methionine + Malonyl-[acyl-carrier protein] <=> S-Adenosyl-L-homocysteine + Malonyl-[acp] methyl ester (R09543, EC 2.1.1.197). Catalysed by malonyl-CoA O-methyltransferase: GN304_00385.
Step 2: Malonyl-[acp] methyl ester => 3-Ketoglutaryl-[acp] methyl ester. Malonyl-[acp] methyl ester + Malonyl-[acyl-carrier protein] <=> 3-Ketoglutaryl-[acp] methyl ester + CO2 + Acyl-carrier protein (R10115, EC 2.3.1.179, 2.3.1.41). Catalysed by 3-oxoacyl-[acyl-carrier-protein] synthase I: GN304_00895; 3-oxoacyl-[acyl-carrier-protein] synthase II: fabF (GN304_04775).
Step 3: 3-Ketoglutaryl-[acp] methyl ester => 3-Hydroxyglutaryl-[acp] methyl ester. 3-Ketoglutaryl-[acp] methyl ester + NADPH + H+ <=> 3-Hydroxyglutaryl-[acp] methyl ester + NADP+ (R10116, EC 1.1.1.100). Catalysed by 3-oxoacyl-[acyl-carrier protein] reductase: GN304_03590, fabG (GN304_04785).
Step 4: 3-Hydroxyglutaryl-[acp] methyl ester => Enoylglutaryl-[acp] methyl ester. 3-Hydroxyglutaryl-[acp] methyl ester <=> Enoylglutaryl-[acp] methyl ester + H2O (R10117, EC 4.2.1.59). Catalysed by 3-hydroxyacyl-[acyl-carrier-protein] dehydratase: fabZ (GN304_03245).
Step 5: Enoylglutaryl-[acp] methyl ester => Glutaryl-[acp] methyl ester. Enoylglutaryl-[acp] methyl ester + NADPH + H+ <=> Glutaryl-[acp] methyl ester + NADP+ (R10118, EC 1.3.1.10). Catalysed by enoyl-[acyl-carrier protein] reductase I: fabI (GN304_04990).
Step 6: Glutaryl-[acp] methyl ester => 3-Ketopimeloyl-[acp] methyl ester. Glutaryl-[acp] methyl ester + Malonyl-[acyl-carrier protein] <=> 3-Ketopimeloyl-[acp] methyl ester + CO2 + Acyl-carrier protein (R10119, EC 2.3.1.179, 2.3.1.41). Catalysed by 3-oxoacyl-[acyl-carrier-protein] synthase I: GN304_00895; 3-oxoacyl-[acyl-carrier-protein] synthase II: fabF.
Step 7: 3-Ketopimeloyl-[acp] methyl ester => 3-Hydroxypimeloyl-[acp] methyl ester. 3-Ketopimeloyl-[acp] methyl ester + NADPH + H+ <=> 3-Hydroxypimeloyl-[acp] methyl ester + NADP+ (R10120, EC 1.1.1.100). Catalysed by 3-oxoacyl-[acyl-carrier protein] reductase: GN304_03590, fabG.
Step 8: 3-Hydroxypimeloyl-[acp] methyl ester => Enoylpimeloyl-[acp] methyl ester. 3-Hydroxypimeloyl-[acp] methyl ester <=> Enoylpimeloyl-[acp] methyl ester + H2O (R10121, EC 4.2.1.59). Catalysed by 3-hydroxyacyl-[acyl-carrier-protein] dehydratase: fabZ.
Step 9: Enoylpimeloyl-[acp] methyl ester => Pimeloyl-[acyl-carrier protein] methyl ester. Enoylpimeloyl-[acp] methyl ester + NADPH + H+ <=> Pimeloyl-[acyl-carrier protein] methyl ester + NADP+ (R10122, EC 1.3.1.10). Catalysed by enoyl-[acyl-carrier protein] reductase I: fabI.
Step 10: Pimeloyl-[acyl-carrier protein] methyl ester => Pimeloyl-[acyl-carrier protein]. Pimeloyl-[acyl-carrier protein] methyl ester + H2O <=> Pimeloyl-[acyl-carrier protein] + Methanol (R09725, EC 3.1.1.85). Catalysed by pimeloyl-[acyl-carrier protein] methyl ester esterase: GN304_00390.

Pyrimidine ribonucleotide biosynthesis, UMP => UDP/UTP,CDP/CTP (module M00052, complete in this genome)
Step 1: UMP <=> UDP. ATP + UMP <=> ADP + UDP (R00158, EC 2.7.4.22). Catalysed by uridylate kinase: GN304_03200.
Step 2: UDP <=> UTP. ATP + UDP <=> ADP + UTP (R00156, EC 2.7.4.6). Catalysed by nucleoside-diphosphate kinase: GN304_03695.
Step 3: UTP => CTP. ATP + UTP + Ammonia <=> ADP + Orthophosphate + CTP (R00571, EC 6.3.4.2). Catalysed by CTP synthase: GN304_04025. Alternatively: ATP + UTP + L-Glutamine + H2O <=> ADP + Orthophosphate + CTP + L-Glutamate (R00573, EC 6.3.4.2). Catalysed by CTP synthase: GN304_04025.
Step 4: CTP <=> CDP. ATP + CDP <=> ADP + CTP (R00570, EC 2.7.4.6). Catalysed by nucleoside-diphosphate kinase: GN304_03695.

NAD biosynthesis, aspartate => quinolinate => NAD (module M00115, complete in this genome)
Step 1: L-Aspartate => Iminoaspartate. L-Aspartate + Oxygen <=> Iminoaspartate + Hydrogen peroxide (R00481, EC 1.4.3.16). Catalysed by L-aspartate oxidase: GN304_06250.
Step 2: Iminoaspartate => Quinolinate. Quinolinate + 2 H2O + Orthophosphate <=> Iminoaspartate + Glycerone phosphate (R04292, EC 2.5.1.72). Catalysed by quinolinate synthase: nadA (GN304_06245).
Step 3: Quinolinate => Nicotinate D-ribonucleotide. Nicotinate D-ribonucleotide + Diphosphate + CO2 <=> Quinolinate + 5-Phospho-alpha-D-ribose 1-diphosphate (R03348, EC 2.4.2.19). Catalysed by nicotinate-nucleotide pyrophosphorylase (carboxylating): nadC (GN304_06255).
Step 4: Nicotinate D-ribonucleotide => Deamino-NAD+. ATP + Nicotinate D-ribonucleotide <=> Diphosphate + Deamino-NAD+ (R03005, EC 2.7.7.18). Catalysed by nicotinate-nucleotide adenylyltransferase: GN304_00300.
Step 5: Deamino-NAD+ => NAD+. ATP + Deamino-NAD+ + L-Glutamine + H2O <=> AMP + Diphosphate + NAD+ + L-Glutamate (R00257, EC 6.3.5.1). Catalysed by NAD+ synthase (glutamine-hydrolysing): GN304_00240.

Coenzyme A biosynthesis, pantothenate => CoA (module M00120, complete in this genome)
Step 1: Pantothenate => D-4'-Phosphopantothenate. ATP + Pantothenate <=> ADP + D-4'-Phosphopantothenate (R03018, EC 2.7.1.33). Catalysed by type III pantothenate kinase: GN304_05340.
Step 2: D-4'-Phosphopantothenate => (R)-4'-Phosphopantothenoyl-L-cysteine. CTP + D-4'-Phosphopantothenate + L-Cysteine <=> CMP + Diphosphate + (R)-4'-Phosphopantothenoyl-L-cysteine (R04231, EC 6.3.2.5). Catalysed by phosphopantothenoylcysteine decarboxylase / phosphopantothenate---cysteine ligase: coaBC (GN304_04635).
Step 3: (R)-4'-Phosphopantothenoyl-L-cysteine => Pantetheine 4'-phosphate. (R)-4'-Phosphopantothenoyl-L-cysteine <=> Pantetheine 4'-phosphate + CO2 (R03269, EC 4.1.1.36). Catalysed by phosphopantothenoylcysteine decarboxylase / phosphopantothenate---cysteine ligase: coaBC.
Step 4: Pantetheine 4'-phosphate => Dephospho-CoA. ATP + Pantetheine 4'-phosphate <=> Diphosphate + Dephospho-CoA (R03035, EC 2.7.7.3). Catalysed by pantetheine-phosphate adenylyltransferase: coaD (GN304_01075).
Step 5: Dephospho-CoA => CoA. ATP + Dephospho-CoA <=> ADP + CoA (R00130, EC 2.7.1.24). Catalysed by dephospho-CoA kinase: GN304_05090.

Biotin biosynthesis, pimeloyl-ACP/CoA => biotin (module M00123, complete in this genome)
Step 1: Pimeloyl-[acyl-carrier protein] => 8-Amino-7-oxononanoate. Pimeloyl-[acyl-carrier protein] + L-Alanine <=> 8-Amino-7-oxononanoate + Acyl-carrier protein + CO2 (R10124, EC 2.3.1.47). Catalysed by 8-amino-7-oxononanoate synthase: GN304_00395, GN304_04715.
Step 2: New starting compound: Pimeloyl-CoA => 8-Amino-7-oxononanoate. Pimeloyl-CoA + L-Alanine <=> 8-Amino-7-oxononanoate + CoA + CO2 (R03210, EC 2.3.1.47). Catalysed by 8-amino-7-oxononanoate synthase: GN304_00395, GN304_04715.
Step 3: 8-Amino-7-oxononanoate => 7,8-Diaminononanoate. S-Adenosyl-L-methionine + 8-Amino-7-oxononanoate <=> S-Adenosyl-4-methylthio-2-oxobutanoate + 7,8-Diaminononanoate (R03231, EC 2.6.1.62). Catalysed by adenosylmethionine---8-amino-7-oxononanoate aminotransferase: GN304_00400.
Step 4: 7,8-Diaminononanoate => Dethiobiotin. ATP + 7,8-Diaminononanoate + CO2 <=> ADP + Orthophosphate + Dethiobiotin (R03182, EC 6.3.3.3). Catalysed by dethiobiotin synthetase: bioD (GN304_00380).
Step 5: Dethiobiotin => Biotin. Dethiobiotin + Sulfur donor + 2 S-Adenosyl-L-methionine + 2 e- + 2 H+ <=> Biotin + 2 L-Methionine + 2 5'-Deoxyadenosine (R01078, EC 2.8.1.6). Catalysed by biotin synthase: bioB (GN304_04810).

Adenine ribonucleotide biosynthesis, IMP => ADP,ATP (module M00049, complete in this genome)
Step 1: IMP => N6-(1,2-Dicarboxyethyl)-AMP. GTP + IMP + L-Aspartate <=> GDP + Orthophosphate + N6-(1,2-Dicarboxyethyl)-AMP (R01135, EC 6.3.4.4). Catalysed by adenylosuccinate synthase: GN304_07950.
Step 2: N6-(1,2-Dicarboxyethyl)-AMP => AMP. N6-(1,2-Dicarboxyethyl)-AMP <=> Fumarate + AMP (R01083, EC 4.3.2.2). Catalysed by adenylosuccinate lyase: GN304_04110.
Step 3: AMP => ADP. ATP + AMP <=> 2 ADP (R00127, EC 2.7.4.3). Catalysed by adenylate kinase: GN304_06550.
Step 4: ADP => ATP. ATP + NDP <=> ADP + Nucleoside triphosphate (R00331, EC 2.7.4.6). Catalysed by nucleoside-diphosphate kinase: GN304_03695.

Lipoic acid biosynthesis, plants and bacteria, octanoyl-ACP => dihydrolipoyl-E2/H (module M00881, complete in this genome)
Step 1: Octanoyl-[acp] => [Lipoyl-carrier protein E2]-N6-octanoyl-L-lysine. Octanoyl-[acp] + Lipoyl-carrier protein E2 <=> [Lipoyl-carrier protein E2]-N6-octanoyl-L-lysine + Acyl-carrier protein (R12427, EC 2.3.1.181). Catalysed by lipoyl(octanoyl) transferase: lipB (GN304_05280).
Step 2: [Lipoyl-carrier protein E2]-N6-octanoyl-L-lysine => Enzyme N6-(dihydrolipoyl)lysine. [Lipoyl-carrier protein E2]-N6-octanoyl-L-lysine + [Fe-S] cluster scaffold protein carrying a [4Fe-4S]2+ cluster + 2 S-Adenosyl-L-methionine + 2 Reduced [2Fe-2S] ferredoxin + 8 H+ <=> Enzyme N6-(dihydrolipoyl)lysine + [Fe-S] cluster scaffold protein + 2 Hydrogen sulfide + 4 Fe2+ + 2 L-Methionine + 2 5'-Deoxyadenosine + 2 Oxidized [2Fe-2S] ferredoxin (R12423, EC 2.8.1.8). Catalysed by lipoyl synthase: lipA (GN304_04085).
Step 3: From the substrate of step 1: Octanoyl-[acp] => [Glycine cleavage system H]-N6-octanoyl-L-lysine. Octanoyl-[acp] + Glycine cleavage system H <=> [Glycine cleavage system H]-N6-octanoyl-L-lysine + Acyl-carrier protein (R12428, EC 2.3.1.181). Catalysed by lipoyl(octanoyl) transferase: lipB.
Step 4: [Glycine cleavage system H]-N6-octanoyl-L-lysine => Dihydrolipoylprotein. [Glycine cleavage system H]-N6-octanoyl-L-lysine + [Fe-S] cluster scaffold protein carrying a [4Fe-4S]2+ cluster + 2 S-Adenosyl-L-methionine + 2 Reduced [2Fe-2S] ferredoxin + 8 H+ <=> Dihydrolipoylprotein + [Fe-S] cluster scaffold protein + 2 Hydrogen sulfide + 4 Fe2+ + 2 L-Methionine + 2 5'-Deoxyadenosine + 2 Oxidized [2Fe-2S] ferredoxin (R12424, EC 2.8.1.8). Catalysed by lipoyl synthase: lipA.

Glutathione biosynthesis, glutamate => glutathione (module M00118, complete in this genome)
Step 1: L-Glutamate => gamma-L-Glutamyl-L-cysteine. ATP + L-Glutamate + L-Cysteine <=> ADP + Orthophosphate + gamma-L-Glutamyl-L-cysteine (R00894, EC 6.3.2.2). Catalysed by glutamate---cysteine ligase: GN304_05030.
Step 2: gamma-L-Glutamyl-L-cysteine => Glutathione. ATP + gamma-L-Glutamyl-L-cysteine + Glycine <=> ADP + Orthophosphate + Glutathione (R00497, EC 6.3.2.3). Catalysed by glutathione synthase: gshB (GN304_03425).

Heme biosynthesis, plants and bacteria, glutamate => heme (module M00121, partly present)
Step 1: L-Glutamate => L-Glutamyl-tRNA(Glu). tRNA(Glu) + L-Glutamate + ATP <=> L-Glutamyl-tRNA(Glu) + Diphosphate + AMP (R05578, EC 6.1.1.17). Catalysed by glutamyl-tRNA synthetase: GN304_02045, GN304_03020.
Step 2: L-Glutamyl-tRNA(Glu) => (S)-4-Amino-5-oxopentanoate. Reaction R04109. No gene is listed for this step.
Step 3: (S)-4-Amino-5-oxopentanoate => 5-Aminolevulinate. Reaction R02272. No gene is listed for this step.
Step 4: 5-Aminolevulinate => Porphobilinogen. 2 5-Aminolevulinate <=> Porphobilinogen + 2 H2O (R00036, EC 4.2.1.24). Catalysed by porphobilinogen synthase: hemB (GN304_04160).
Step 5: Porphobilinogen => Hydroxymethylbilane. 4 Porphobilinogen + H2O <=> Hydroxymethylbilane + 4 Ammonia (R00084, EC 2.5.1.61). Catalysed by hydroxymethylbilane synthase: hemC (GN304_03525).
Step 6: Hydroxymethylbilane => Uroporphyrinogen III. Hydroxymethylbilane <=> Uroporphyrinogen III + H2O (R03165, EC 4.2.1.75). Catalysed by uroporphyrinogen-III synthase: GN304_03530.
Step 7: Uroporphyrinogen III => Coproporphyrinogen III. Uroporphyrinogen III <=> Coproporphyrinogen III + 4 CO2 (R03197, EC 4.1.1.37). Catalysed by uroporphyrinogen decarboxylase: GN304_08780.
Step 8: Coproporphyrinogen III => Protoporphyrinogen IX. Coproporphyrinogen III + Oxygen <=> Protoporphyrinogen IX + 2 CO2 + 2 H2O (R03220, EC 1.3.3.3). Catalysed by coproporphyrinogen III oxidase: hemF (GN304_03580). Alternatively: Coproporphyrinogen III + 2 S-Adenosyl-L-methionine <=> Protoporphyrinogen IX + 2 CO2 + 2 L-Methionine + 2 5'-Deoxyadenosine (R06895, EC 1.3.98.3). Catalysed by oxygen-independent coproporphyrinogen III oxidase: hemN (GN304_03950).
Step 9: Protoporphyrinogen IX => Protoporphyrin. Protoporphyrinogen IX + 3 Acceptor <=> Protoporphyrin + 3 Reduced acceptor (R12605, EC 1.3.99.-). Catalysed by protoporphyrinogen IX oxidase: hemJ (GN304_08770).
Step 10: Protoporphyrin => Heme. Protoporphyrin + Fe2+ <=> Heme + 2 H+ (R00310, EC 4.98.1.1). Catalysed by protoporphyrin/coproporphyrin ferrochelatase: GN304_01300.

Riboflavin biosynthesis, plants and bacteria, GTP => riboflavin/FMN/FAD (module M00125, partly present)
Step 1: GTP => 2,5-Diamino-6-(5-phospho-D-ribosylamino)pyrimidin-4(3H)-one. GTP + 4 H2O <=> Formate + 2,5-Diamino-6-(5-phospho-D-ribosylamino)pyrimidin-4(3H)-one + 2 Orthophosphate (R00425, EC 3.5.4.25). Catalysed by 3,4-dihydroxy 2-butanone 4-phosphate synthase / GTP cyclohydrolase II: ribB (GN304_08575).
Step 2: 2,5-Diamino-6-(5-phospho-D-ribosylamino)pyrimidin-4(3H)-one => 5-Amino-6-(5'-phosphoribosylamino)uracil. 2,5-Diamino-6-(5-phospho-D-ribosylamino)pyrimidin-4(3H)-one + H2O <=> 5-Amino-6-(5'-phosphoribosylamino)uracil + Ammonia (R03459, EC 3.5.4.26). Catalysed by diaminohydroxyphosphoribosylaminopyrimidine deaminase / 5-amino-6-(5-phosphoribosylamino)uracil reductase: ribD (GN304_08585).
Step 3: 5-Amino-6-(5'-phosphoribosylamino)uracil => 5-Amino-6-(5'-phospho-D-ribitylamino)uracil. 5-Amino-6-(5'-phospho-D-ribitylamino)uracil + NADP+ <=> 5-Amino-6-(5'-phosphoribosylamino)uracil + NADPH + H+ (R03458, EC 1.1.1.193). Catalysed by diaminohydroxyphosphoribosylaminopyrimidine deaminase / 5-amino-6-(5-phosphoribosylamino)uracil reductase: ribD.
Step 4: 5-Amino-6-(5'-phospho-D-ribitylamino)uracil => 5-Amino-6-(1-D-ribitylamino)uracil. Reaction R07280. No gene is listed for this step.
Step 5: New starting compound: D-Ribulose 5-phosphate => L-3,4-Dihydroxybutan-2-one 4-phosphate. D-Ribulose 5-phosphate <=> L-3,4-Dihydroxybutan-2-one 4-phosphate + Formate (R07281, EC 4.1.99.12). Catalysed by 3,4-dihydroxy 2-butanone 4-phosphate synthase / GTP cyclohydrolase II: ribB.
Step 6: 5-Amino-6-(1-D-ribitylamino)uracil + L-3,4-Dihydroxybutan-2-one 4-phosphate => 6,7-Dimethyl-8-(D-ribityl)lumazine. 5-Amino-6-(1-D-ribitylamino)uracil + L-3,4-Dihydroxybutan-2-one 4-phosphate <=> 6,7-Dimethyl-8-(D-ribityl)lumazine + 2 H2O + Orthophosphate (R04457, EC 2.5.1.78). Catalysed by 6,7-dimethyl-8-ribityllumazine synthase: GN304_08570.
Step 7: 6,7-Dimethyl-8-(D-ribityl)lumazine => Riboflavin. 2 6,7-Dimethyl-8-(D-ribityl)lumazine <=> Riboflavin + 5-Amino-6-(1-D-ribitylamino)uracil (R00066, EC 2.5.1.9). Catalysed by riboflavin synthase: GN304_08580.
Step 8: Riboflavin => FMN. ATP + Riboflavin <=> ADP + FMN (R00549, EC 2.7.1.26). Catalysed by riboflavin kinase / FMN adenylyltransferase: GN304_08150.
Step 9: FMN => FAD. ATP + FMN <=> Diphosphate + FAD (R00161, EC 2.7.7.2). Catalysed by riboflavin kinase / FMN adenylyltransferase: GN304_08150.

De novo pyrimidine biosynthesis, glutamine (+ PRPP) => UMP (module M00051, partly present)
Step 1: L-Glutamine => Carbamoyl phosphate. 2 ATP + L-Glutamine + HCO3- + H2O <=> 2 ADP + Orthophosphate + L-Glutamate + Carbamoyl phosphate (R00575, EC 6.3.5.5). Catalysed by carbamoyl-phosphate synthase large subunit: carB (GN304_06410); carbamoyl-phosphate synthase small subunit: carA (GN304_06405).
Step 2: Carbamoyl phosphate => N-Carbamoyl-L-aspartate. Carbamoyl phosphate + L-Aspartate <=> Orthophosphate + N-Carbamoyl-L-aspartate (R01397, EC 2.1.3.2). Catalysed by aspartate carbamoyltransferase catalytic subunit: GN304_02040.
Step 3: N-Carbamoyl-L-aspartate => (S)-Dihydroorotate. (S)-Dihydroorotate + H2O <=> N-Carbamoyl-L-aspartate (R01993, EC 3.5.2.3). Catalysed by dihydroorotase: GN304_02035, GN304_05075.
Step 4: (S)-Dihydroorotate => Orotate. (S)-Dihydroorotate + Quinone <=> Orotate + Hydroquinone (R01868, EC 1.3.5.2). Catalysed by dihydroorotate dehydrogenase: GN304_07670.
Step 5: Orotate + 5-Phospho-alpha-D-ribose 1-diphosphate => Orotidine 5'-phosphate. Orotidine 5'-phosphate + Diphosphate <=> Orotate + 5-Phospho-alpha-D-ribose 1-diphosphate (R01870, EC 2.4.2.10). Catalysed by orotate phosphoribosyltransferase: GN304_04960.
Step 6: Orotidine 5'-phosphate => UMP. Orotidine 5'-phosphate <=> UMP + CO2 (R00965, EC 4.1.1.23). Catalysed by orotidine-5'-phosphate decarboxylase: pyrF (GN304_04420).

Ubiquinone biosynthesis, prokaryotes, chorismate (+ polyprenyl-PP) => ubiquinol (module M00117, partly present)
Step 1: Chorismate <=> 4-Hydroxybenzoate. 4-Hydroxybenzoate + Pyruvate <=> Chorismate (R01302, EC 4.1.3.40). Catalysed by chorismate lyase / 3-hydroxybenzoate synthase: GN304_00930.
Step 2: 4-Hydroxybenzoate + all-trans-Polyprenyl diphosphate => 4-Hydroxy-3-polyprenylbenzoate. all-trans-Polyprenyl diphosphate + 4-Hydroxybenzoate <=> 4-Hydroxy-3-polyprenylbenzoate + Diphosphate (R05000, EC 2.5.1.39). Catalysed by 4-hydroxybenzoate polyprenyltransferase: ubiA (GN304_05040).
Step 3: 4-Hydroxy-3-polyprenylbenzoate => 2-Polyprenylphenol. Reaction R04985. No gene is listed for this step.
Step 4: 2-Polyprenylphenol => 2-Polyprenyl-6-hydroxyphenol. Reaction R08768. No gene is listed for this step.
Step 5: 2-Polyprenyl-6-hydroxyphenol => 2-Polyprenyl-6-methoxyphenol. 2-Polyprenyl-6-hydroxyphenol + S-Adenosyl-L-methionine <=> 2-Polyprenyl-6-methoxyphenol + S-Adenosyl-L-homocysteine (R08769, EC 2.1.1.222). Catalysed by 2-polyprenyl-6-hydroxyphenyl methylase / 3-demethylubiquinone-9 3-methyltransferase: ubiG (GN304_05240).
Step 6: 2-Polyprenyl-6-methoxyphenol => 2-Methoxy-6-all-trans-polyprenyl-1,4-benzoquinol. 2-Polyprenyl-6-methoxyphenol + Oxygen <=> 2-Methoxy-6-all-trans-polyprenyl-1,4-benzoquinol + H2O (R12658, EC 1.14.13.-). Catalysed by 2-octaprenyl-6-methoxyphenol hydroxylase: GN304_06905.
Step 7: 2-Methoxy-6-all-trans-polyprenyl-1,4-benzoquinol => 5-Methoxy-2-methyl-3-(all-trans-polyprenyl)benzene-1,4-diol. S-Adenosyl-L-methionine + 2-Methoxy-6-all-trans-polyprenyl-1,4-benzoquinol <=> S-Adenosyl-L-homocysteine + 5-Methoxy-2-methyl-3-(all-trans-polyprenyl)benzene-1,4-diol (R09737, EC 2.1.1.201). Catalysed by demethylmenaquinone methyltransferase / 2-methoxy-6-polyprenyl-1,4-benzoquinol methylase: ubiE (GN304_04640).
Step 8: 5-Methoxy-2-methyl-3-(all-trans-polyprenyl)benzene-1,4-diol => 3-Demethylubiquinol. Reaction R12067. No gene is listed for this step.
Step 9: 3-Demethylubiquinol => Ubiquinol. S-Adenosyl-L-methionine + 3-Demethylubiquinol <=> S-Adenosyl-L-homocysteine + Ubiquinol (R12657, EC 2.1.1.64). Catalysed by 2-polyprenyl-6-hydroxyphenyl methylase / 3-demethylubiquinone-9 3-methyltransferase: ubiG.

Siroheme biosynthesis, glutamyl-tRNA => siroheme (module M00846, partly present)
Step 1: L-Glutamyl-tRNA(Glu) => (S)-4-Amino-5-oxopentanoate. Reaction R04109. No gene is listed for this step.
Step 2: (S)-4-Amino-5-oxopentanoate => 5-Aminolevulinate. Reaction R02272. No gene is listed for this step.
Step 3: 5-Aminolevulinate => Porphobilinogen. Reaction R00036 (hemB), as in step 4 of module M00121.
Step 4: Porphobilinogen => Hydroxymethylbilane. Reaction R00084 (hemC), as in step 5 of module M00121.
Step 5: Hydroxymethylbilane => Uroporphyrinogen III. Reaction R03165 (GN304_03530), as in step 6 of module M00121.
Step 6: Uroporphyrinogen III => Precorrin 2. 2 S-Adenosyl-L-methionine + Uroporphyrinogen III <=> 2 S-Adenosyl-L-homocysteine + Precorrin 2 (R03194, EC 2.1.1.107). Catalysed by uroporphyrin-III C-methyltransferase / precorrin-2 dehydrogenase / sirohydrochlorin ferrochelatase: cobA (GN304_00815).
Step 7: Precorrin 2 => Sirohydrochlorin. Precorrin 2 + NAD+ <=> Sirohydrochlorin + NADH + H+ (R03947, EC 1.3.1.76). Catalysed by uroporphyrin-III C-methyltransferase / precorrin-2 dehydrogenase / sirohydrochlorin ferrochelatase: cobA.
Step 8: Sirohydrochlorin => Siroheme. Siroheme + 2 H+ <=> Fe2+ + Sirohydrochlorin (R02864, EC 4.99.1.4). Catalysed by uroporphyrin-III C-methyltransferase / precorrin-2 dehydrogenase / sirohydrochlorin ferrochelatase: cobA.

Pyridoxal phosphate biosynthesis, erythrose-4P => pyridoxal-P (module M00124, partly present)
Step 1: D-Erythrose 4-phosphate <=> 4-Phospho-D-erythronate. Reaction R01825. No gene is listed for this step.
Step 2: 4-Phospho-D-erythronate <=> 2-Oxo-3-hydroxy-4-phosphobutanoate. Reaction R04210. No gene is listed for this step.
Step 3: 2-Oxo-3-hydroxy-4-phosphobutanoate <=> O-Phospho-4-hydroxy-L-threonine. O-Phospho-4-hydroxy-L-threonine + 2-Oxoglutarate <=> 2-Oxo-3-hydroxy-4-phosphobutanoate + L-Glutamate (R05085, EC 2.6.1.52). Catalysed by phosphoserine aminotransferase: GN304_07960.
Step 4: O-Phospho-4-hydroxy-L-threonine => 2-Amino-3-oxo-4-phosphonooxybutyrate. O-Phospho-4-hydroxy-L-threonine + NAD+ <=> 2-Amino-3-oxo-4-phosphonooxybutyrate + NADH + H+ (R05681, EC 1.1.1.262). Catalysed by 4-hydroxythreonine-4-phosphate dehydrogenase: pdxA (GN304_04440).
Step 5: 2-Amino-3-oxo-4-phosphonooxybutyrate => 3-Amino-2-oxopropyl phosphate. 2-Amino-3-oxo-4-phosphonooxybutyrate <=> 3-Amino-2-oxopropyl phosphate + CO2 (R07406, EC 1.1.1.262). Catalysed by 4-hydroxythreonine-4-phosphate dehydrogenase: pdxA.
Step 6: 3-Amino-2-oxopropyl phosphate => Pyridoxine phosphate. 3-Amino-2-oxopropyl phosphate + 1-Deoxy-D-xylulose 5-phosphate <=> Pyridoxine phosphate + Orthophosphate + 2 H2O (R05838, EC 2.6.99.2). Catalysed by pyridoxine 5-phosphate synthase: GN304_04445.
Step 7: Pyridoxine phosphate => Pyridoxal phosphate. Pyridoxine phosphate + Oxygen <=> Hydrogen peroxide + Pyridoxal phosphate (R00278, EC 1.4.3.5). Catalysed by pyridoxamine 5'-phosphate oxidase: pdxH (GN304_02185).

C1-unit interconversion, prokaryotes (module M00140, partly present)
Step 1: Tetrahydrofolate => 5,10-Methylenetetrahydrofolate. 5,10-Methylenetetrahydrofolate + Glycine + H2O <=> Tetrahydrofolate + L-Serine (R00945, EC 2.1.2.1). Catalysed by glycine hydroxymethyltransferase: GN304_04180.
Step 2: 5,10-Methylenetetrahydrofolate <=> 5,10-Methenyltetrahydrofolate. 5,10-Methylenetetrahydrofolate + NADP+ <=> 5,10-Methenyltetrahydrofolate + NADPH (R01220, EC 1.5.1.5). Catalysed by methylenetetrahydrofolate dehydrogenase (NADP+) / methenyltetrahydrofolate cyclohydrolase: folD (GN304_01665).
Step 3: 5,10-Methenyltetrahydrofolate <=> 10-Formyltetrahydrofolate. 5,10-Methenyltetrahydrofolate + H2O <=> 10-Formyltetrahydrofolate + H+ (R01655, EC 3.5.4.9). Catalysed by methylenetetrahydrofolate dehydrogenase (NADP+) / methenyltetrahydrofolate cyclohydrolase: folD.
Step 4: 10-Formyltetrahydrofolate => Tetrahydrofolate. Reaction R00943. No gene is listed for this step.

Pantothenate biosynthesis, valine/L-aspartate => pantothenate (module M00119, partly present)
Step 1: L-Valine <=> 3-Methyl-2-oxobutanoic acid. L-Valine + 2-Oxoglutarate <=> 3-Methyl-2-oxobutanoic acid + L-Glutamate (R01214, EC 2.6.1.42). Catalysed by branched-chain amino acid aminotransferase: GN304_07605.
Step 2: 3-Methyl-2-oxobutanoic acid => 2-Dehydropantoate. 5,10-Methylenetetrahydrofolate + 3-Methyl-2-oxobutanoic acid + H2O <=> Tetrahydrofolate + 2-Dehydropantoate (R01226, EC 2.1.2.11). Catalysed by 3-methyl-2-oxobutanoate hydroxymethyltransferase: panB (GN304_00115).
Step 3: 2-Dehydropantoate => (R)-Pantoate. Reaction R02472. No gene is listed for this step.
Step 4: New starting compound: L-Aspartate => beta-Alanine. Reaction R00489. No gene is listed for this step.
Step 5: (R)-Pantoate + beta-Alanine => Pantothenate. ATP + (R)-Pantoate + beta-Alanine <=> AMP + Diphosphate + Pantothenate (R02473, EC 6.3.2.1). Catalysed by pantoate--beta-alanine ligase: GN304_02660.

Further reactions
  Hydrogenobyrinate a,c diamide => Cob(II)yrinate a,c diamide. Hydrogenobyrinate a,c diamide + Cobalt ion + ATP + H2O <=> Cob(II)yrinate a,c diamide + Orthophosphate + ADP + H+ (R05227, EC 6.6.1.2). Catalysed by cobaltochelatase CobS: GN304_05300; cobaltochelatase CobT: GN304_05305.
  4-Amino-5-hydroxymethyl-2-methylpyrimidine diphosphate + 2-(2-Carboxy-4-methylthiazol-5-yl)ethyl phosphate => Thiamin monophosphate. 4-Amino-5-hydroxymethyl-2-methylpyrimidine diphosphate + 2-(2-Carboxy-4-methylthiazol-5-yl)ethyl phosphate <=> Thiamin monophosphate + Diphosphate + CO2 (R10712, EC 2.5.1.3). Catalysed by thiamine-phosphate pyrophosphorylase: GN304_06055.
  Thiamin monophosphate => Thiamin diphosphate. ATP + Thiamin monophosphate <=> ADP + Thiamin diphosphate (R00617, EC 2.7.4.16). Catalysed by thiamine-monophosphate kinase: thiL (GN304_04575).
  Demethylmenaquinol => Menaquinol. Demethylmenaquinol + S-Adenosyl-L-methionine <=> Menaquinol + S-Adenosyl-L-homocysteine (R09736, EC 2.1.1.163). Catalysed by demethylmenaquinone methyltransferase / 2-methoxy-6-polyprenyl-1,4-benzoquinol methylase: ubiE.
  N1-(5-Phospho-alpha-D-ribosyl)-5,6-dimethylbenzimidazole => alpha-Ribazole. N1-(5-Phospho-alpha-D-ribosyl)-5,6-dimethylbenzimidazole + H2O <=> alpha-Ribazole + Orthophosphate (R04594, EC 3.1.3.73). Catalysed by alpha-ribazole phosphatase: GN304_08830.
  Coproporphyrin III => Fe-coproporphyrin III. Fe-coproporphyrin III + 2 H+ <=> Coproporphyrin III + Fe2+ (R11329, EC 4.99.1.9). Catalysed by protoporphyrin/coproporphyrin ferrochelatase: GN304_01300.
  Glycine => 5-Aminolevulinate. Succinyl-CoA + Glycine <=> 5-Aminolevulinate + CoA + CO2 (R00830, EC 2.3.1.37). Catalysed by 5-aminolevulinate synthase: hemA (GN304_02300).
  7,8-Dihydroneopterin => 6-(Hydroxymethyl)-7,8-dihydropterin. 7,8-Dihydroneopterin <=> Glycolaldehyde + 6-(Hydroxymethyl)-7,8-dihydropterin (R03504, EC 4.1.2.25). Catalysed by dihydroneopterin aldolase / 2-amino-4-hydroxy-6-hydroxymethyldihydropteridine diphosphokinase: folK (GN304_00995).
  6-(Hydroxymethyl)-7,8-dihydropterin => Dihydropteroate. 6-(Hydroxymethyl)-7,8-dihydropterin + 4-Aminobenzoate <=> Dihydropteroate + H2O (R03066, EC 2.5.1.15). Catalysed by dihydropteroate synthase: folP (GN304_00990).
  6-Hydroxymethyl-7,8-dihydropterin diphosphate => Dihydropteroate. 6-Hydroxymethyl-7,8-dihydropterin diphosphate + 4-Aminobenzoate <=> Diphosphate + Dihydropteroate (R03067, EC 2.5.1.15). Catalysed by dihydropteroate synthase: folP.
  Dihydropteroate => Dihydrofolate. ATP + Dihydropteroate + L-Glutamate <=> ADP + Orthophosphate + Dihydrofolate (R02237, EC 6.3.2.12, 6.3.2.17). Catalysed by dihydrofolate synthase / folylpolyglutamate synthase: GN304_01240.
  D-Glucose 1-phosphate => UDP-glucose. UTP + D-Glucose 1-phosphate <=> Diphosphate + UDP-glucose (R00289, EC 2.7.7.9). Catalysed by UTP--glucose-1-phosphate uridylyltransferase: galU (GN304_05270).
  UDP-glucose => UDP-glucuronate. UDP-glucose + H2O + 2 NAD+ <=> UDP-glucuronate + 2 NADH + 2 H+ (R00286, EC 1.1.1.22). Catalysed by UDPglucose 6-dehydrogenase: GN304_08405.
  L-Gulonate => L-Gulono-1,4-lactone. L-Gulono-1,4-lactone + H2O <=> L-Gulonate (R02933, EC 3.1.1.17). Catalysed by gluconolactonase: GN304_02700.
  8-Amino-7-(carboxyamino)nonanoate => Dethiobiotin. 8-Amino-7-(carboxyamino)nonanoate + ATP <=> Dethiobiotin + ADP + Orthophosphate (R12934, EC 6.3.3.3). Catalysed by dethiobiotin synthetase: bioD.
  Chorismate => 4-Amino-4-deoxychorismate. Chorismate + L-Glutamine <=> 4-Amino-4-deoxychorismate + L-Glutamate (R01716, EC 2.6.1.85). Catalysed by para-aminobenzoate synthetase component I: GN304_01065.
  Phylloquinone => Phylloquinol. Phylloquinone + NADH + H+ <=> Phylloquinol + NAD+ (R03816, EC 1.6.5.2). Catalysed by NAD(P)H dehydrogenase (quinone): wrbA (GN304_00070).
  Heme => Heme O. Heme + H2O + trans,trans-Farnesyl diphosphate <=> Heme O + Diphosphate (R07411, EC 2.5.1.141). Catalysed by heme o synthase: GN304_03445.
  GTP => 7,8-Dihydroneopterin 3'-triphosphate. GTP + H2O <=> 7,8-Dihydroneopterin 3'-triphosphate + Formate (R00424, EC 3.5.4.16). Catalysed by GTP cyclohydrolase IA: folE (GN304_01000).
  7,8-Dihydroneopterin 3'-triphosphate => 6-Pyruvoyltetrahydropterin. 7,8-Dihydroneopterin 3'-triphosphate <=> 6-Pyruvoyltetrahydropterin + Triphosphate (R04286, EC 4.2.3.12). Catalysed by 6-pyruvoyltetrahydropterin/6-carboxytetrahydropterin synthase: GN304_01005.
  4-Methyl-5-(2-phosphooxyethyl)thiazole + 4-Amino-5-hydroxymethyl-2-methylpyrimidine diphosphate => Thiamin monophosphate. 4-Amino-5-hydroxymethyl-2-methylpyrimidine diphosphate + 4-Methyl-5-(2-phosphooxyethyl)thiazole <=> Diphosphate + Thiamin monophosphate (R03223, EC 2.5.1.3). Catalysed by thiamine-phosphate pyrophosphorylase: GN304_06055.
  Menaquinone => Menaquinol. Menaquinone + H+ + NADH <=> Menaquinol + NAD+ (R02964, EC 1.6.5.2). Catalysed by NAD(P)H dehydrogenase (quinone): wrbA.
  NAD+ => NADP+. ATP + NAD+ <=> ADP + NADP+ (R00104, EC 2.7.1.23). Catalysed by NAD+ kinase: GN304_06835.
  Tetrahydrofolate <=> THF-L-glutamate. ATP + Tetrahydrofolate + L-Glutamate <=> ADP + Orthophosphate + THF-L-glutamate (R00942, EC 6.3.2.17). Catalysed by dihydrofolate synthase / folylpolyglutamate synthase: GN304_01240.
  UDP-glucuronate <=> UDP-D-galacturonate (R01385, EC 5.1.3.6). Catalysed by UDP-glucuronate 4-epimerase: GN304_00330.
  Enzyme N6-(dihydrolipoyl)lysine <=> Enzyme N6-(lipoyl)lysine. Enzyme N6-(dihydrolipoyl)lysine + NAD+ <=> Enzyme N6-(lipoyl)lysine + NADH + H+ (R07618, EC 1.8.1.4). Catalysed by dihydrolipoyl dehydrogenase: lpdA (GN304_04080).
  L-Methionine => S-Adenosyl-L-methionine. Orthophosphate + Diphosphate + S-Adenosyl-L-methionine <=> ATP + L-Methionine + H2O (R00177, EC 2.5.1.6). Catalysed by S-adenosylmethionine synthetase: GN304_01335.
  Nicotinamide => Nicotinate. Nicotinamide + H2O <=> Nicotinate + Ammonia (R01268, EC 3.5.1.19). Catalysed by nicotinamidase/pyrazinamidase: GN304_05770.
  Nicotinate => Nicotinate D-ribonucleotide. Nicotinate D-ribonucleotide + Diphosphate + ADP + Orthophosphate <=> Nicotinate + 5-Phospho-alpha-D-ribose 1-diphosphate + ATP + H2O + H+ (R01724, EC 6.3.4.21). Catalysed by nicotinate phosphoribosyltransferase: GN304_03010.
  L-Cysteine => [Enzyme]-S-sulfanylcysteine. [Enzyme]-cysteine + L-Cysteine <=> [Enzyme]-S-sulfanylcysteine + L-Alanine (R07460, EC 2.8.1.7). Catalysed by cysteine desulfurase: GN304_00570, GN304_00575.
  THF-polyglutamate <=> THF-polyglutamate. ATP + THF-polyglutamate(n) + L-Glutamate <=> ADP + Orthophosphate + THF-polyglutamate(n+1) (R04241, EC 6.3.2.17). Catalysed by dihydrofolate synthase / folylpolyglutamate synthase: GN304_01240.

Modules complete in this genome
  Adenine ribonucleotide biosynthesis, IMP => ADP,ATP (M00049)
  Pyrimidine ribonucleotide biosynthesis, UMP => UDP/UTP,CDP/CTP (M00052)
  NAD biosynthesis, aspartate => quinolinate => NAD (M00115)
  Glutathione biosynthesis, glutamate => glutathione (M00118)
  Coenzyme A biosynthesis, pantothenate => CoA (M00120)
  Biotin biosynthesis, pimeloyl-ACP/CoA => biotin (M00123)
  Pimeloyl-ACP biosynthesis, BioC-BioH pathway, malonyl-ACP => pimeloyl-ACP (M00572)
  Lipoic acid biosynthesis, plants and bacteria, octanoyl-ACP => dihydrolipoyl-E2/H (M00881)
